One subsystem of AGORA 1.03 Clostridium symbiosum WAL-14163, a genome-scale metabolic model of Clostridium symbiosum WAL-14163: 19 reactions and 30 genes.

reaction | equation | compartment | EC | gene rule | PMID
acetaldehyde dehydrogenase (acetylating) | acetaldehyde + CoA + NAD+ <=> Acetyl-CoA + H+ + NADH | cytosol | 1.2.1.10 | 742740.3.peg.2579 or 742740.3.peg.4828 | -
Acetyl-CoA:carbon-dioxide ligase (ADP-forming) | Acetyl-CoA + Carboxybiotin-carboxyl-carrier protein => Holocarboxylase (biotin covalent bound to Lys residue of apoC) + Malonyl-CoA | cytosol | - | 742740.3.peg.1862 or 742740.3.peg.1962 or 742740.3.peg.3168 or 742740.3.peg.3662 or 742740.3.peg.621 | -
Pyruvate-flavodoxin oxidoreductase (EC 1.2.7.-) | Acetyl-CoA + CO2 + Reduced ferredoxin <=> CoA + Oxidized ferredoxin + H+ + pyruvate | cytosol | - | 742740.3.peg.2065 | -
D-Lactate Dehydrogenase | (R)-lactate + NAD+ <=> H+ + NADH + pyruvate | cytosol | 1.1.1.28 | 742740.3.peg.4839 | -
pyruvate formate lyase | CoA + pyruvate => Acetyl-CoA + Formate | cytosol | 2.3.1.54 | 742740.3.peg.1231 or (742740.3.peg.3831 and 742740.3.peg.3832) or (742740.3.peg.790 and 742740.3.peg.792) | -
phosphotransacetylase | Acetyl-CoA + phosphate <=> Acetyl phosphate + CoA | cytosol | 2.3.1.8 | 742740.3.peg.1537 | -
acetate kinase | acetate + ATP <=> Acetyl phosphate + ADP | cytosol | 2.7.2.1, 2.7.2.15 | 742740.3.peg.1536 | -
acylphosphatase (2) | Acetyl phosphate + H2O => acetate + H+ + phosphate | cytosol | 3.6.1.7 | 742740.3.peg.3652 | -
alcohol dehydrogenase (glycerol) | D-Glyceraldehyde + H+ + NADH <=> Glycerol + NAD+ | cytosol | 1.1.1.21, 1.1.1.72 | (742740.3.peg.1326 and 742740.3.peg.4025) or 742740.3.peg.2579 or 742740.3.peg.4828 or 742740.3.peg.529 | -
alcohol dehydrogenase (butanol) | butanol + NAD+ <=> Butanal + H+ + NADH | cytosol | 1.1.1, 1.1.1.- | 742740.3.peg.2404 | -
Dihydroxyacetone phosphotransferase | glycerone + Phosphoenolpyruvate => Dihydroxyacetone phosphate + pyruvate | cytosol | 2.7.1.121 | 742740.3.peg.2948 and 742740.3.peg.2949 | -
Methylglyoxal Synthase | Dihydroxyacetone phosphate => methylglyoxal + phosphate | cytosol | 4.2.3.3 | 742740.3.peg.179 or 742740.3.peg.4425 | -
Lactoylglutathione Lyase | Reduced glutathione + methylglyoxal => (R)-S-lactoylglutathionate(1-) | cytosol | 4.4.1.5 | 742740.3.peg.379 | -
Hydroxyacylglutathione Hydrolase | H2O + (R)-S-lactoylglutathionate(1-) => Reduced glutathione + H+ + (R)-lactate | cytosol | 3.1.2.6 | 742740.3.peg.3362 | -
D-Lactate dehydrogenase irreversible | 2 Ferricytochrome c + (R)-lactate => 2 Ferrocytochrome C + 2 H+ + pyruvate | cytosol | - | 742740.3.peg.4839 | -
D-lactate dehydrogenase | (R)-lactate + Ubiquinone-8 => pyruvate + Ubiquinol-8 | cytosol | - | 742740.3.peg.4839 | -
L-Lactate dehydrogenase, irreversible | 2 Ferricytochrome c + (S)-lactate => 2 Ferrocytochrome C + 2 H+ + pyruvate | cytosol | - | 742740.3.peg.3156 or 742740.3.peg.3384 or 742740.3.peg.701 | -
L-Lactate dehydrogenase (ubiquinone) | (S)-lactate + Ubiquinone-8 => pyruvate + Ubiquinol-8 | cytosol | 1.1.2.3 | 742740.3.peg.3156 or 742740.3.peg.3384 or 742740.3.peg.701 | -
L-Lactate dehydrogenase (menaquinone) | (S)-lactate + Menaquinone 8 => Menaquinol 8 + pyruvate | cytosol | 1.1.2.3 | 742740.3.peg.3156 or 742740.3.peg.3384 or 742740.3.peg.701 | -

Genes: 742740.3.peg.2579, 742740.3.peg.4828, 742740.3.peg.1862, 742740.3.peg.1962, 742740.3.peg.3168, 742740.3.peg.3662, 742740.3.peg.621, 742740.3.peg.1536, 742740.3.peg.3652, 742740.3.peg.1326, 742740.3.peg.4025, 742740.3.peg.529, 742740.3.peg.2404, 742740.3.peg.2948, 742740.3.peg.2949, 742740.3.peg.4839, 742740.3.peg.3362, 742740.3.peg.379, 742740.3.peg.3156, 742740.3.peg.3384, 742740.3.peg.701, 742740.3.peg.179, 742740.3.peg.4425, 742740.3.peg.1231, 742740.3.peg.3831, 742740.3.peg.3832, 742740.3.peg.790, 742740.3.peg.792, 742740.3.peg.2065, 742740.3.peg.1537

Subsystem: Pyruvate metabolism